One subsystem of 196620.5 (emmamglass/PATHGENN), a genome-scale metabolic model of Staphylococcus aureus subsp. aureus MW2: 33 reactions and 42 genes.
The model file names no subsystems; reactions are grouped by the subsystem or pathway that their identifiers have in BiGG, VMH, KEGG or MetaCyc, so a group may be only a fragment of its pathway.
The model names genes by KEGG entries, such as toq:HCG51_05865. These are probably homologs, not this organism's own genes.

- 3 NADPH + 4 O2 + 2 L-Arginine + H+ => 3 NADP + 2 Citrulline + 2 NO + 4 H2O in the cytosol. L-Arginine,NADPH:oxygen oxidoreductase (nitric-oxide-forming) (EC 1.14.13.39), encoded by toq:HCG51_05865.
- 2 N-(omega)-Hydroxyarginine + NADPH + 2 O2 <=> 2 H2O + NADP + H+ + 2 Citrulline + 2 NO in the cytosol. N-(omega)-Hydroxyarginine,NADPH:oxygen oxidoreductase(nitric-oxide-forming) (EC 1.14.13.165, 1.14.13.39), encoded by toq:HCG51_05865.
- NADPH + O2 + L-Arginine + H+ => H2O + NADP + N-(omega)-Hydroxyarginine in the cytosol. L-Arginine,Nadph:Oxygen Oxidoreductase (N-(Omega)-Hydroxyarginine-Forming) (EC 1.14.13.39), encoded by toq:HCG51_05865.
- trans-4-Hydroxy-L-proline + NAD <=> 3-Hydroxy-L-1-pyrroline-5-carboxylate + NADH + 2 H+ in the cytosol. HPROa (EC 1.5.1.2), encoded by sau:SA1334 or fpla:A4U99_07255 or aka:TKWG_11425.
- NADP + trans-4-Hydroxy-L-proline <=> NADPH + 2 H+ + 3-Hydroxy-L-1-pyrroline-5-carboxylate in the cytosol. L-hydroxyproline dehydrogenase (NADP) (EC 1.5.1.2), encoded by sau:SA1334 or fpla:A4U99_07255 or aka:TKWG_11425.
- gamma-L-Glutamylputrescine + H2O + O2 => gamma-glutamyl-gamma-butyraldehyde + NH3 + H2O2 in the cytosol. rxn05124 (EC 1.4.3.-, 1.4.3.M3), encoded by bac:BamMC406_5161.
- Putrescine + Acetyl-CoA => N-Acetylputrescine + CoA + H+ in the cytosol. Acetyl-Coa:Putrescine N-Acetyltransferase (EC 2.3.1.57), encoded by osi:DLJ48_06215 or bamn:BASU_0552 or tkr:C7K43_06980 or bcu:BCAH820_3210 or ssp:SSP1903.
- D-Aspartate + 4-Hydroxy-2-oxoglutarate <=> 4-Hydroxy-L-glutamate + Oxaloacetate in the cytosol. D-Aspartate:2-oxoglutarate aminotransferase (EC 2.6.1.21), encoded by sam:MW1693.
- NADH + 2 H+ + 4-Hydroxy-L-glutamate <=> L-4-Hydroxyglutamatesemialdehyde + H2O + NAD in the cytosol. L-erythro-4-Hydroxyglutamate:NAD+ oxidoreductase (EC 1.5.1.12, 1.5.99.8), encoded by sam:MW2475 or let:O77CONTIG1_03057.
- ATP + L-Arginine <=> Phosphoarginine + ADP + H+ in the cytosol. Atp:L-Arginine Nomega-Phosphotransferase (EC 2.7.3.3), encoded by alp:LPB137_00180.
- H2O + L-Arginine => NH3 + Citrulline in the cytosol. ARGININE-DEIMINASE-RXN (EC 3.5.3.6), encoded by sam:MW2556.
- L-Arginine + H+ <=> Agmatine + CO2 in the cytosol. ARGDC (EC 4.1.1.19), encoded by spor:SporoP33_09465.
- N4-Acetylaminobutanal + H2O + NAD <=> 4-Acetamidobutanoate + NADH + 2 H+ in the cytosol. N4-Acetylaminobutanal:NAD+ oxidoreductase (EC 1.2.1.3), encoded by sam:MW1861 or sau:SA0162 or sam:MW2046.
- 4-Aminobutanal + H2O + NADP <=> NADPH + 2 H+ + GABA in the cytosol. 4-Aminobutyraldehyde:NAD+ oxidoreductase (EC 1.2.1.3), encoded by sam:MW1861 or sau:SA0162 or sam:MW2046.
- H2O + NAD + 4-Aminobutanal <=> NADH + 2 H+ + GABA in the cytosol. 1-pyrroline dehydrogenase (EC 1.2.1.-, 1.2.1.19, 1.2.1.3), encoded by sam:MW1861 or sau:SA0162 or sam:MW2046.
- H2O + L-Arginine <=> Ornithine + Urea in the cytosol. ARGINASE-RXN (EC 3.5.3.1), encoded by sam:MW2091.
- Ornithine + 2-Oxoglutarate <=> L-Glutamate5-semialdehyde + L-Glutamate in the cytosol. L-Ornithine:2-oxo-acid aminotransferase (EC 2.6.1.13), encoded by sam:MW0159 or sau:SA0818.
- Acetyl-CoA + L-Glutamate => CoA + H+ + N-Acetyl-L-glutamate in the cytosol. Amino-Acid N-Acetyltransferase (EC 2.3.1.1), encoded by rhoz:GXP67_11135 or psuu:Psuf_024680 or haz:A9404_04690 or sam:MW0157.
- N-Acetyl-L-glutamate + ATP <=> n-acetylglutamyl-phosphate + ADP in the cytosol. ACETYLGLUTKIN-RXN (EC 2.7.2.8), encoded by sau:SA0176.
- NADPH + H+ + n-acetylglutamyl-phosphate <=> 2-Acetamido-5-oxopentanoate + NADP + Phosphate in the cytosol. N-Acetyl-G-Glutamyl-Phosphate Reductase, Irreversible, Mitochondrial (EC 1.2.1.38), encoded by sas:SAS0159.
- N-Acetylornithine + L-Glutamate <=> Ornithine + N-Acetyl-L-glutamate in the cytosol. 2-N-acetyl-L-ornithine:L-glutamate N-acetyltransferase (EC 2.3.1.35), encoded by sam:MW0157.
- Ornithine + Carbamoylphosphate => Phosphate + H+ + Citrulline in the cytosol. Carbamoyl-phosphate:L-ornithine carbamoyltransferase (EC 2.1.3.3), encoded by sam:MW2555 or sam:MW1050.
- Ornithine => L-Proline + NH3 in the cytosol. L-Ornithine Ammonia-Lyase (Cyclizing; L-Proline-Forming) (EC 4.3.1.12), encoded by car:cauri_1343.
- L-Proline + NADP <=> 1-Pyrroline-5-carboxylate + NADPH + 2 H+ in the cytosol. 1-pyrroline-5-carboxylate reductase (EC 1.5.1.2), encoded by sau:SA1334 or fpla:A4U99_07255 or aka:TKWG_11425.
- NAD + L-Proline <=> NADH + 2 H+ + 1-Pyrroline-5-carboxylate in the cytosol. 1-pyrroline-5-carboxylate reductase (EC 1.5.1.2), encoded by sau:SA1334 or fpla:A4U99_07255 or aka:TKWG_11425.
- L-Proline => D-Proline in the cytosol. Proline Racemase (EC 5.1.1.4), encoded by hdi:HDIA_0807.
- H2O + NAD + L-Glutamate5-semialdehyde <=> NADH + L-Glutamate + 2 H+ in the cytosol. L-Glutamate 5-semialdehyde:NAD+ oxidoreductase (EC 1.2.1.88, 1.5.1.12), encoded by sam:MW2475 or let:O77CONTIG1_03057.
- (2S,4R)-2-amino-4-hydroxypentanedioate + 2-Oxoglutarate <=> (2R)-2-hydroxy-4-oxopentanedioate + L-Glutamate in the cytosol. L-erythro-4-Hydroxyglutamate:2-oxoglutarate aminotransferase (EC 2.6.1.1, 2.6.1.23), encoded by tphg:FUT81_09625.
- Urea + ATP + H2CO3 <=> ADP + Phosphate + H+ + Allophanate in the cytosol. Urea:carbon-dioxide ligase (ADP-forming) (EC 6.3.4.6), encoded by thw:BMG03_12635.
- Allophanate + H2O + 3 H+ => 2 CO2 + 2 NH3 in the cytosol. Urea-1-carboxylate amidohydrolase (EC 3.5.1.54), encoded by rle:pRL100433 or psb:Psyr_2720 or ndp:E2C04_14660 or acb:A1S_1269.
- 4-Guanidinobutanamide + H2O => 4-Guanidinobutanoate + NH3 in the cytosol. 4-Guanidinobutanamide amidohydrolase (EC 3.5.1.4), encoded by lagg:B0E33_10030 or vei:Veis_0353.
- Creatinine + H2O + H+ <=> N-Methylhydantoin + NH3 in the cytosol. Creatinine iminohydrolase (EC 3.5.4.1, 3.5.4.21), encoded by sfa:Sfla_2548.
- Creatinine + H2O <=> Creatine in the cytosol. Creatinine amidohydrolase (EC 3.5.2.10), encoded by crs:FQB35_12790.

Genes: toq:HCG51_05865, sam:MW0159, sau:SA0818, sau:SA1334, fpla:A4U99_07255, aka:TKWG_11425, bac:BamMC406_5161, osi:DLJ48_06215, bamn:BASU_0552, tkr:C7K43_06980, bcu:BCAH820_3210, ssp:SSP1903, sau:SA0176, sam:MW1693, rhoz:GXP67_11135, psuu:Psuf_024680, haz:A9404_04690, sam:MW0157, rle:pRL100433, psb:Psyr_2720, ndp:E2C04_14660, acb:A1S_1269, thw:BMG03_12635, alp:LPB137_00180, sam:MW2556, sas:SAS0159, sam:MW2475, let:O77CONTIG1_03057, sam:MW2555, sam:MW1050, car:cauri_1343, spor:SporoP33_09465, hdi:HDIA_0807, sam:MW1861, sau:SA0162, sam:MW2046, sam:MW2091, lagg:B0E33_10030, vei:Veis_0353, sfa:Sfla_2548, tphg:FUT81_09625, crs:FQB35_12790

Subsystem: Arginine and proline metabolism